Vculicisfloridensis (maureencarey/paradigm): Transport, Inner Membrane
Organism: an organism or community that the file does not name
7 reactions and 1 gene.
The model file names no subsystems; reactions are grouped by the subsystem or pathway that their identifiers have in BiGG, VMH, KEGG or MetaCyc, so a group may be only a fragment of its pathway.

1. Phosphatidylserine transport via ABC system (n-C14:0, periplasm)
   ATP [cytosol] + H2O [cytosol] + Phosphatidylserine (ditetradecanoyl, n-C14:0) [cytosol] -> ADP [cytosol] + H+ [cytosol] + Phosphate [cytosol] + Phosphatidylserine (ditetradecanoyl, n-C14:0) [periplasm]
   Genes: VCUG_02514-t26_1-p1

2. Phosphatidylserine transport via ABC system (n-C18:0, periplasm)
   ATP [cytosol] + H2O [cytosol] + Phosphatidylserine (dioctadecanoyl, n-C18:0) [cytosol] -> ADP [cytosol] + H+ [cytosol] + Phosphate [cytosol] + Phosphatidylserine (dioctadecanoyl, n-C18:0) [periplasm]
   Genes: VCUG_02514-t26_1-p1

3. Phosphatidylserine transport via ABC system (n-C14:1, periplasm)
   ATP [cytosol] + H2O [cytosol] + Phosphatidylserine (ditetradec-7-enoyl, n-C14:1) [cytosol] -> ADP [cytosol] + H+ [cytosol] + Phosphate [cytosol] + Phosphatidylserine (ditetradec-7-enoyl, n-C14:1) [periplasm]
   Genes: VCUG_02514-t26_1-p1

4. Phosphatidylserine transport via ABC system (n-C16:1, periplasm)
   ATP [cytosol] + H2O [cytosol] + Phosphatidylserine (dihexadec-9-enoyl, n-C16:1) [cytosol] -> ADP [cytosol] + H+ [cytosol] + Phosphate [cytosol] + Phosphatidylserine (dihexadec-9-enoyl, n-C16:1) [periplasm]
   Genes: VCUG_02514-t26_1-p1

5. Phosphatidylserine transport via ABC system (n-C12:0, periplasm)
   ATP [cytosol] + H2O [cytosol] + Phosphatidylserine (didodecanoyl, n-C12:0) [cytosol] -> ADP [cytosol] + H+ [cytosol] + Phosphate [cytosol] + Phosphatidylserine (didodecanoyl, n-C12:0) [periplasm]
   Genes: VCUG_02514-t26_1-p1

6. Phosphatidylserine transport via ABC system (n-C16:0, periplasm)
   ATP [cytosol] + H2O [cytosol] + Phosphatidylserine (dihexadecanoyl, n-C16:0) [cytosol] -> ADP [cytosol] + H+ [cytosol] + Phosphate [cytosol] + Phosphatidylserine (dihexadecanoyl, n-C16:0) [periplasm]
   Genes: VCUG_02514-t26_1-p1

7. Phosphatidylserine transport via ABC system (n-C18:1, periplasm)
   ATP [cytosol] + H2O [cytosol] + Phosphatidylserine (dioctadec-11-enoyl, n-C18:1) [cytosol] -> ADP [cytosol] + H+ [cytosol] + Phosphate [cytosol] + Phosphatidylserine (dioctadec-11-enoyl, n-C18:1) [periplasm]
   Genes: VCUG_02514-t26_1-p1